D-Glutamine and D-glutamate metabolism in Fournierella massiliensis (metagenomic species pangenome msp_0350)
Subsystem of Gut microbiome atlas model msp_0350, a genome-scale metabolic model of Fournierella massiliensis (metagenomic species pangenome msp_0350). It holds 3 reactions.
The model file names no subsystems; reactions are grouped by the subsystem or pathway that their identifiers have in BiGG, VMH, KEGG or MetaCyc, so a group may be only a fragment of its pathway.

- L-Glutamate ⇌ D-Glutamate in the cytosol. L-Glutamate racemase (EC 5.1.1.3), no gene assigned.
- ATP + D-Glutamate + UDP-N-acetylmuramoyl-L-alanine → ADP + Phosphate + H+ + UDP-N-acetylmuramoyl-L-alanyl-D-glutamate in the cytosol. UDP-N-acetylmuramoyl-L-alanine:D-glutamate ligase(ADP-forming) (EC 6.3.2.9), no gene assigned.
- ATP + L-Alanine + UDP-MurNAc → ADP + Phosphate + H+ + UDP-N-acetylmuramoyl-L-alanine in the cytosol. UDP-N-acetylmuramate:L-alanine ligase (ADP-forming) (EC 6.3.2.8), no gene assigned.